A KEGG organism pathway
Organism: Hydrogenophaga sp. SL48 (Prokaryotes > Bacteria > Betaproteobacteria > Hydrogenophaga)
Projected from a reference pathway through KEGG orthologs, so not all of it need apply to this organism.
Only part of this genome's gene assignments is listed here.

Reactions:
  D-Xylulose <=> D-Xylulose 5-phosphate. ATP + D-Xylulose <=> ADP + D-Xylulose 5-phosphate (R01639, EC 2.7.1.17). Catalysed by xylulokinase: xylB (IM738_01255).

Name of this pathway: Pentose and glucuronate interconversions - Hydrogenophaga sp. SL48
KEGG pathway hyx00040
Class: Metabolism > Carbohydrate metabolism
